One subsystem of . (ModelSEED/MicrobiomeNotebooks), a genome-scale metabolic model of Segatella buccae D17: 12 reactions and 7 genes.
The model file names no subsystems; reactions are grouped by the subsystem or pathway that their identifiers have in BiGG, VMH, KEGG or MetaCyc, so a group may be only a fragment of its pathway.

- ATP + PAN → ADP + H+ + 4-phosphopantothenate in the cytosol. ATP:pantothenate 4'-phosphotransferase (EC 2.7.1.33), encoded by HGDLEC_02060.
- CTP + L-Cysteine + 4-phosphopantothenate → PPi + CMP + 2 H+ + (R)-4'-Phosphopantothenoyl-L-cysteine in the cytosol. (R)-4'-Phosphopantothenate:L-cysteine ligase (EC 6.3.2.5), encoded by HGDLEC_10620.
- H+ + (R)-4'-Phosphopantothenoyl-L-cysteine → CO2 + Phosphopantetheine in the cytosol. N-[(R)-4'-Phosphopantothenoyl]-L-cysteine carboxy-lyase (EC 4.1.1.36), encoded by HGDLEC_10620.
- ATP + Phosphopantetheine → PPi + Dephospho-CoA in the cytosol. ATP:pantetheine-4'-phosphate adenylyltransferase (EC 2.7.7.3), encoded by HGDLEC_08155.
- ATP + Dephospho-CoA → ADP + CoA + H+ in the cytosol. ATP:dephospho-CoA 3'-phosphotransferase (EC 2.7.1.24), encoded by HGDLEC_01080.
- ATP + L-Cysteine + 4-phosphopantothenate → PPi + AMP + 2 H+ + (R)-4'-Phosphopantothenoyl-L-cysteine in the cytosol. (R)-4'-Phosphopantothenate:L-cysteine ligase (EC 6.3.2.5, 6.3.2.51), encoded by HGDLEC_10620.
- NADP + Pantoate ⇌ NADPH + H+ + 2-Dehydropantoate in the cytosol. (R)-Pantoate:NADP+ 2-oxidoreductase (EC 1.1.1.169), encoded by HGDLEC_03420.
- H2O + 3-Methyl-2-oxobutanoate + 5-10-Methylenetetrahydrofolate ⇌ Tetrahydrofolate + 2-Dehydropantoate in the cytosol. 5,10-Methylenetetrahydrofolate:3-methyl-2-oxobutanoate hydroxymethyltransferase (EC 2.1.2.11), encoded by HGDLEC_03340.
- ATP + Pantetheine → ADP + H+ + Phosphopantetheine in the cytosol. ATP:pantothenate 4'-phosphotransferase (EC 2.7.1.33, 2.7.1.34), encoded by HGDLEC_02060.
- NADPH + H+ + ALCTT ⇌ NADP + 2,3-Dihydroxy-isovalerate in the cytosol. 2,3-Dihydroxy-3-methylbutanoate:NADP+ oxidoreductase (isomerizing) (EC 1.1.1.86), encoded by HGDLEC_03420 or HGDLEC_03420.
- 2,3-Dihydroxy-isovalerate → H2O + 3-Methyl-2-oxobutanoate in the cytosol. 2,3-Dihydroxy-3-methylbutanoate hydro-lyase (EC 4.2.1.9), encoded by HGDLEC_03440.
- CoA + apo-ACP → Adenosine 3-5-bisphosphate + ACP in the cytosol. CoA:apo-[acyl-carrier-protein] pantetheinephosphotransferase (EC 2.7.8.-, 2.7.8.7), no gene assigned.

Genes: HGDLEC_10620, HGDLEC_03440, HGDLEC_01080, HGDLEC_08155, HGDLEC_02060, HGDLEC_03420, HGDLEC_03340

Subsystem: Pantothenate and CoA biosynthesis